One subsystem of Path2Models BMID000000140375, a genome-scale metabolic model of Ehrlichia ruminantium (strain Gardel): 2 reactions and 1 gene.
The model assigns no subsystems; reactions are grouped by the KEGG pathway of their KEGG reaction, so a group may be only a fragment of its pathway. Arrows are two-way because the pipeline did not curate directions.

reaction | equation | compartment | EC | gene rule | PMID
L-tyrosine:2-oxoglutarate aminotransferase | 2-oxoglutarate + L-tyrosine zwitterion <-> 3-(4-hydroxyphenyl)pyruvate + L-glutamate | intracellular | 2.6.1.1, 2.6.1.5, 2.6.1.57, 2.6.1.9 | ERGA_CDS_03520 | -
L-Tyrosine:oxygen oxidoreductase (deaminating) | H(+) + H2O + dioxygen + L-tyrosine zwitterion <-> H(+) + NH4(+) + 3-(4-hydroxyphenyl)pyruvate + hydrogen peroxide | intracellular | 1.4.3.2 | ERGA_CDS_03520 | -

Subsystem: Isoquinoline alkaloid biosynthesis